Transport, periplasmatic in Salmonella enterica subsp enterica serovar Enteritidis str CDC 2010K 1543 (part 1 of 2)
Subsystem of AGORA2 Salmonella enterica subsp enterica serovar Enteritidis str CDC 2010K 1543, a genome-scale metabolic model of Salmonella enterica subsp enterica serovar Enteritidis str CDC 2010K 1543, version 2.01. It holds 406 reactions.

reaction | equation | compartment | EC | gene rule | PMID
(S)-propane-1,2-diol diffusion extracellular to periplasm | (S)-propane-1,2-diol [extracellular space] <-> (S)-propane-1,2-diol [periplasm] | several | - | - | -
S-Propane-1,2-diol facilitated transport, periplasmatic | (S)-propane-1,2-diol [periplasm] <-> (S)-propane-1,2-diol [cytosol] | several | - | - | -
1,5-Diaminopentane diffusion extracellular to periplasm | 1,5-Diaminopentane [extracellular space] <-> 1,5-Diaminopentane [periplasm] | several | - | - | -
Lysine/Cadaverine antiporter, periplasmatic | 1,5-Diaminopentane [cytosol] + proton [periplasm] + L-lysine [periplasm] <-> 1,5-Diaminopentane [periplasm] + proton [cytosol] + L-lysine [cytosol] | several | - | - | -
L-lysine reversible transport via proton symport, periplasmatic | proton [periplasm] + L-lysine [periplasm] <-> proton [cytosol] + L-lysine [cytosol] | several | - | - | -
L-lysine transport out via proton antiport (cytoplasm to extracellular), periplasmatic | proton [periplasm] + L-lysine [cytosol] -> proton [cytosol] + L-lysine [periplasm] | several | - | - | -
L-lysine diffusion extracellular to periplasm | L-lysine [extracellular space] <-> L-lysine [periplasm] | several | - | - | -
1,5-Diaminopentane (cadaverine) export, periplasmatic | 1,5-Diaminopentane [cytosol] -> 1,5-Diaminopentane [periplasm] | several | - | - | -
2-Dehydro-3-deoxy-D-gluconate diffusion extracellular to periplasm | 2-Dehydro-3-deoxy-D-gluconate [extracellular space] <-> 2-Dehydro-3-deoxy-D-gluconate [periplasm] | several | - | - | -
2-dehydro-3-deoxy-D-gluconate transport via proton symport, reversible, periplasmatic | 2-Dehydro-3-deoxy-D-gluconate [periplasm] + proton [periplasm] <-> 2-Dehydro-3-deoxy-D-gluconate [cytosol] + proton [cytosol] | several | - | - | -
2-Demethylmenaquinone 8 diffusion extracellular to periplasm | 2-Demethylmenaquinone 8 [extracellular space] <-> 2-Demethylmenaquinone 8 [periplasm] | several | - | - | -
2-Demethylmenaquinone 8 uptake via ABC transporter, periplasmatic | 2-Demethylmenaquinone 8 [periplasm] + ATP [cytosol] + Water [cytosol] -> 2-Demethylmenaquinone 8 [cytosol] + ADP [cytosol] + proton [cytosol] + hydrogenphosphate [cytosol] | several | - | - | -
(3,4-dihydroxyphenyl)acetate diffusion extracellular to periplasm | (3,4-dihydroxyphenyl)acetate [extracellular space] <-> (3,4-dihydroxyphenyl)acetate [periplasm] | several | - | - | -
(3,4-dihydroxyphenyl)acetate transport in via proton symport reversible, periplasmatic | (3,4-dihydroxyphenyl)acetate [periplasm] + proton [periplasm] <-> (3,4-dihydroxyphenyl)acetate [cytosol] + proton [cytosol] | several | - | - | -
L-dopa diffusion extracellular to periplasm | L-dopa [extracellular space] <-> L-dopa [periplasm] | several | - | - | -
L-Dopa/Dopamine antiport, periplasmatic | L-dopa [periplasm] + Dopamine [cytosol] <-> L-dopa [cytosol] + Dopamine [periplasm] | several | - | - | -
Dopamine diffusion extracellular to periplasm | Dopamine [extracellular space] <-> Dopamine [periplasm] | several | - | - | -
3-Hydroxyphenylacetate diffusion extracellular to periplasm | 3-Hydroxyphenylacetate [extracellular space] <-> 3-Hydroxyphenylacetate [periplasm] | several | - | - | -
3-Hydroxyphenylacetate transport in via proton symport reversible, periplasmatic | 3-Hydroxyphenylacetate [periplasm] + proton [periplasm] <-> 3-Hydroxyphenylacetate [cytosol] + proton [cytosol] | several | - | - | -
4-Aminobutanoate diffusion extracellular to periplasm | 4-Aminobutanoate [extracellular space] <-> 4-Aminobutanoate [periplasm] | several | - | - | -
Transport of 4-Aminobutyrate  via Proton Symport, Reversible, periplasmatic | 4-Aminobutanoate [periplasm] + proton [periplasm] <-> 4-Aminobutanoate [cytosol] + proton [cytosol] | several | - | - | -
5-aminosalicylic acid (Mesalamine) diffusion extracellular to periplasm | 5-Aminosalicylic Acid (Mesalamine) [extracellular space] <-> 5-Aminosalicylic Acid (Mesalamine) [periplasm] | several | - | - | -
5-aminosalicylic acid permease, periplasmatic | 5-Aminosalicylic Acid (Mesalamine) [periplasm] <-> 5-Aminosalicylic Acid (Mesalamine) [cytosol] | several | - | - | -
5-Fluorouracil diffusion extracellular to periplasm | 5-Fluorouracil [extracellular space] <-> 5-Fluorouracil [periplasm] | several | - | - | -
5-Fluorouracil transport via Faciliated Diffusion, periplasmatic | 5-Fluorouracil [periplasm] <-> 5-Fluorouracil [cytosol] | several | - | - | -
7-Aminoclonazepam diffusion extracellular to periplasm | 7-Aminoclonazepam [extracellular space] <-> 7-Aminoclonazepam [periplasm] | several | - | - | -
N-Acetyl-5-Aminosalicylic Acid permease, periplasmatic | N-Acetyl-5-Aminosalicylic Acid [cytosol] <-> N-Acetyl-5-Aminosalicylic Acid [periplasm] | several | - | - | -
N-Acetyl-5-Aminosalicylic Acid diffusion extracellular to periplasm | N-Acetyl-5-Aminosalicylic Acid [extracellular space] <-> N-Acetyl-5-Aminosalicylic Acid [periplasm] | several | - | - | -
acetaldehyde diffusion extracellular to periplasm | Acetaldehyde [extracellular space] <-> Acetaldehyde [periplasm] | several | - | - | -
Acetaldehyde Reversible Transport, periplasmatic | Acetaldehyde [periplasm] <-> Acetaldehyde [cytosol] | several | - | - | -
N-acetyl-D-glucosamine diffusion extracellular to periplasm | N-acetyl-D-glucosamine [extracellular space] <-> N-acetyl-D-glucosamine [periplasm] | several | - | - | -
N-acetylglucosamine transport via proton symport irreversible, periplasmatic | N-acetyl-D-glucosamine [periplasm] + proton [periplasm] -> N-acetyl-D-glucosamine [cytosol] + proton [cytosol] | several | - | - | -
N-Acetyl-D-glucosamine transport via PEP:Pyr PTS, periplasmatic | N-acetyl-D-glucosamine [periplasm] + Phosphoenolpyruvate [cytosol] -> N-acetyl-D-glucosamine 6-phosphate(2-) [cytosol] + Pyruvate [cytosol] | several | - | - | -
Transport of Pyruvate Reversible via Proton Symport, periplasmatic | proton [periplasm] + Pyruvate [periplasm] <-> proton [cytosol] + Pyruvate [cytosol] | several | - | - | -
N-Acetylisoniazid permease, periplasmatic | N-Acetylisoniazid [cytosol] <-> N-Acetylisoniazid [periplasm] | several | - | - | -
N-Acetylisoniazid diffusion extracellular to periplasm | N-Acetylisoniazid [extracellular space] <-> N-Acetylisoniazid [periplasm] | several | - | - | -
N-acetylneuraminate diffusion extracellular to periplasm | N-acetylneuraminate [extracellular space] <-> N-acetylneuraminate [periplasm] | several | - | - | -
N-acetylneuraminic acid uptake via ABC transporter, periplasmatic | N-acetylneuraminate [periplasm] + ATP [cytosol] + Water [cytosol] -> N-acetylneuraminate [cytosol] + ADP [cytosol] + proton [cytosol] + hydrogenphosphate [cytosol] | several | - | - | -
acetate diffusion extracellular to periplasm | Acetate [extracellular space] <-> Acetate [periplasm] | several | - | - | -
acetate transporter, periplasmatic | Acetate [periplasm] <-> Acetate [cytosol] | several | - | - | -
Adenine diffusion extracellular to periplasm | Adenine [extracellular space] <-> Adenine [periplasm] | several | - | - | -
Adenosylcobalamin diffusion extracellular to periplasm | Adenosylcobalamin [extracellular space] <-> Adenosylcobalamin [periplasm] | several | - | - | -
Adenosylcobalamin transport via ABC system, periplasmatic | Adenosylcobalamin [periplasm] + ATP [cytosol] + Water [cytosol] -> Adenosylcobalamin [cytosol] + ADP [cytosol] + proton [cytosol] + hydrogenphosphate [cytosol] | several | - | - | -
Release of B12 by SIMPle Diffusion, periplasmatic | Adenosylcobalamin [cytosol] -> Adenosylcobalamin [periplasm] | several | - | - | -
2-Oxoglutarate diffusion extracellular to periplasm | 2-Oxoglutarate [extracellular space] <-> 2-Oxoglutarate [periplasm] | several | - | - | -
2-oxoglutarate reversible transport via symport, periplasmatic | 2-Oxoglutarate [periplasm] + proton [periplasm] <-> 2-Oxoglutarate [cytosol] + proton [cytosol] | several | - | - | -
L-alanyl-L-aspartate diffusion extracellular to periplasm | L-alanyl-L-aspartate [extracellular space] <-> L-alanyl-L-aspartate [periplasm] | several | - | - | -
L-alanyl-L-aspartate transport via ABC system, periplasmatic | L-alanyl-L-aspartate [periplasm] + ATP [cytosol] + Water [cytosol] -> ADP [cytosol] + L-alanyl-L-aspartate [cytosol] + proton [cytosol] + hydrogenphosphate [cytosol] | several | - | - | -
L-alanyl-L-glutamine diffusion extracellular to periplasm | L-alanyl-L-glutamine [extracellular space] <-> L-alanyl-L-glutamine [periplasm] | several | - | - | -
L-alanyl-L-glutamine transport via ABC system, periplasmatic | L-alanyl-L-glutamine [periplasm] + ATP [cytosol] + Water [cytosol] -> ADP [cytosol] + L-alanyl-L-glutamine [cytosol] + proton [cytosol] + hydrogenphosphate [cytosol] | several | - | - | -
L-alanyl-L-glutamate diffusion extracellular to periplasm | L-alanyl-L-glutamate [extracellular space] <-> L-alanyl-L-glutamate [periplasm] | several | - | - | -
L-alanyl-L-glutamate transport via ABC system, periplasmatic | L-alanyl-L-glutamate [periplasm] + ATP [cytosol] + Water [cytosol] -> ADP [cytosol] + L-alanyl-L-glutamate [cytosol] + proton [cytosol] + hydrogenphosphate [cytosol] | several | - | - | -
L-alanylglycine diffusion extracellular to periplasm | L-alanylglycine [extracellular space] <-> L-alanylglycine [periplasm] | several | - | - | -
L-alanylglycine transport via ABC system, periplasmatic | L-alanylglycine [periplasm] + ATP [cytosol] + Water [cytosol] -> ADP [cytosol] + L-alanylglycine [cytosol] + proton [cytosol] + hydrogenphosphate [cytosol] | several | - | - | -
L-alanyl-L-histidine diffusion extracellular to periplasm | L-alanyl-L-histidine [extracellular space] <-> L-alanyl-L-histidine [periplasm] | several | - | - | -
L-alanyl-L-histidine transport via ABC system, periplasmatic | L-alanyl-L-histidine [periplasm] + ATP [cytosol] + Water [cytosol] -> ADP [cytosol] + L-alanyl-L-histidine [cytosol] + proton [cytosol] + hydrogenphosphate [cytosol] | several | - | - | -
L-alanyl-L-leucine diffusion extracellular to periplasm | L-alanyl-L-leucine [extracellular space] <-> L-alanyl-L-leucine [periplasm] | several | - | - | -
L-alanyl-L-leucine transport via ABC system, periplasmatic | L-alanyl-L-leucine [periplasm] + ATP [cytosol] + Water [cytosol] -> ADP [cytosol] + L-alanyl-L-leucine [cytosol] + proton [cytosol] + hydrogenphosphate [cytosol] | several | - | - | -
L-alanyl-L-threonine diffusion extracellular to periplasm | L-alanyl-L-threonine [extracellular space] <-> L-alanyl-L-threonine [periplasm] | several | - | - | -
L-alanyl-L-threonine transport via ABC system, periplasmatic | L-alanyl-L-threonine [periplasm] + ATP [cytosol] + Water [cytosol] -> ADP [cytosol] + L-alanyl-L-threonine [cytosol] + proton [cytosol] + hydrogenphosphate [cytosol] | several | - | - | -
D-alanine diffusion extracellular to periplasm | D-alanine [extracellular space] <-> D-alanine [periplasm] | several | - | - | -
D-Alanine Transport via Proton Symport, periplasmatic | D-alanine [periplasm] + proton [periplasm] <-> D-alanine [cytosol] + proton [cytosol] | several | - | - | -
L-alanine diffusion extracellular to periplasm | L-alanine [extracellular space] <-> L-alanine [periplasm] | several | - | - | -
Transport of Alanine via Pat4, periplasmatic | L-alanine [periplasm] <-> L-alanine [cytosol] | several | - | - | -
L-alanine transport in via proton symport, periplasmatic | L-alanine [periplasm] + proton [periplasm] -> L-alanine [cytosol] + proton [cytosol] | several | - | - | -
Allantoin diffusion extracellular to periplasm | Allantoin [extracellular space] <-> Allantoin [periplasm] | several | - | - | -
Allatoin transport in via proton symport, periplasmatic | Allantoin [periplasm] + proton [periplasm] <-> Allantoin [cytosol] + proton [cytosol] | several | - | - | -
7-Amino Nitrozepam diffusion extracellular to periplasm | 7-Amino Nitrozepam [extracellular space] <-> 7-Amino Nitrozepam [periplasm] | several | - | - | -
L-arabinose diffusion extracellular to periplasm | L-arabinose [extracellular space] <-> L-arabinose [periplasm] | several | - | - | -
L-arabinose transport via ABC system, periplasmatic | L-arabinose [periplasm] + ATP [cytosol] + Water [cytosol] -> ADP [cytosol] + L-arabinose [cytosol] + proton [cytosol] + hydrogenphosphate [cytosol] | several | 3.6.3.17 | - | -
Arbutin diffusion extracellular to periplasm | Arbutin [extracellular space] <-> Arbutin [periplasm] | several | - | - | -
arbutin transport via PEP:Pyr PTS, periplasmatic | Arbutin [periplasm] + Phosphoenolpyruvate [cytosol] -> Arbutin 6-phosphate [cytosol] + Pyruvate [cytosol] | several | - | - | -
L-arginine diffusion extracellular to periplasm | L-arginine [extracellular space] <-> L-arginine [periplasm] | several | - | - | -
Y+Lat2 Utilized Transport, periplasmatic | L-arginine [periplasm] + Ornithine [cytosol] <-> L-arginine [cytosol] + Ornithine [periplasm] | several | - | - | -
ornithine transport via ABC system, periplasmatic | ATP [cytosol] + Water [cytosol] + Ornithine [periplasm] -> ADP [cytosol] + proton [cytosol] + Ornithine [cytosol] + hydrogenphosphate [cytosol] | several | 3.6.3.21 | - | -
orntithine reversible transport in via proton symport, periplasmatic | proton [periplasm] + Ornithine [periplasm] <-> proton [cytosol] + Ornithine [cytosol] | several | - | - | -
putrescine/ornithine antiporter, periplasmatic | Ornithine [cytosol] + Putrescine [periplasm] <-> Ornithine [periplasm] + Putrescine [cytosol] | several | - | - | -
Ornithine diffusion extracellular to periplasm | Ornithine [extracellular space] <-> Ornithine [periplasm] | several | - | - | -
L-aspartate diffusion extracellular to periplasm | L-aspartate [extracellular space] <-> L-aspartate [periplasm] | several | - | - | -
L-aspartate transport via ABC system, periplasmatic | L-aspartate [periplasm] + ATP [cytosol] + Water [cytosol] -> ADP [cytosol] + L-aspartate [cytosol] + proton [cytosol] + hydrogenphosphate [cytosol] | several | 3.6.3.21 | - | -
Aspartate transport via proton symport (2 H) irreversible, periplasmatic | L-aspartate [periplasm] + 2 proton [periplasm] -> L-aspartate [cytosol] + 2 proton [cytosol] | several | - | - | -
L-asparate transport via proton symport (3 H), periplasmatic | L-aspartate [periplasm] + 3 proton [periplasm] -> L-aspartate [cytosol] + 3 proton [cytosol] | several | - | - | -
(R)-3-hydroxybutyrate diffusion extracellular to periplasm | (R)-3-hydroxybutyrate [extracellular space] <-> (R)-3-hydroxybutyrate [periplasm] | several | - | - | -
Transport of (R)-3-hydroxybutanoate [extraorganism-cytosol](passive), periplasmatic | (R)-3-hydroxybutyrate [periplasm] <-> (R)-3-hydroxybutyrate [cytosol] | several | - | - | -
Benzamide transport via proton symport, periplasm | Benzamide [periplasm] + proton [periplasm] <-> Benzamide [cytosol] + proton [cytosol] | several | - | - | -
beta-glucuronidase reaction product export Benzoate, periplasmatic | benzoate [cytosol] -> benzoate [periplasm] | several | - | - | -
benzoate diffusion extracellular to periplasm | benzoate [extracellular space] <-> benzoate [periplasm] | several | - | - | -
calcium(2+) diffusion extracellular to periplasm | calcium(2+) [extracellular space] <-> calcium(2+) [periplasm] | several | 3.6.3.8 | - | -
Calcium transport via proton antiport, irreversible, periplasmatic | calcium(2+) [periplasm] + proton [cytosol] -> calcium(2+) [cytosol] + proton [periplasm] | several | - | - | -
Cob(I)alamin diffusion extracellular to periplasm | Cob(I)alamin [extracellular space] <-> Cob(I)alamin [periplasm] | several | - | - | -
Cob(1)alamin transport via ABC system, periplasmatic | ATP [cytosol] + Cob(I)alamin [periplasm] + Water [cytosol] -> ADP [cytosol] + Cob(I)alamin [cytosol] + proton [cytosol] + hydrogenphosphate [cytosol] | several | 3.6.3.33 | - | -
Cobalamin secretion, periplasmatic | Cob(I)alamin [cytosol] -> Cob(I)alamin [periplasm] | several | - | - | -
Cob(II)alamin diffusion extracellular to periplasm | Cob(II)alamin [extracellular space] <-> Cob(II)alamin [periplasm] | several | - | - | -
Cob(II)alamin transport via ABC system, periplasmatic | ATP [cytosol] + Cob(II)alamin [periplasm] + Water [cytosol] -> ADP [cytosol] + Cob(II)alamin [cytosol] + proton [cytosol] + hydrogenphosphate [cytosol] | several | - | - | -
cadmium transport out via ABC system, periplasmatic | ATP [cytosol] + Cadmium [cytosol] + Water [cytosol] -> ADP [cytosol] + Cadmium [periplasm] + proton [cytosol] + hydrogenphosphate [cytosol] | several | - | - | -
Cadmium diffusion extracellular to periplasm | Cadmium [extracellular space] <-> Cadmium [periplasm] | several | - | - | -
L-cysteinylglycine diffusion extracellular to periplasm | L-cysteinylglycine [extracellular space] <-> L-cysteinylglycine [periplasm] | several | - | - | -
L-cysteinylglycine transport via ABC system, periplasmatic | ATP [cytosol] + L-cysteinylglycine [periplasm] + Water [cytosol] -> ADP [cytosol] + L-cysteinylglycine [cytosol] + proton [cytosol] + hydrogenphosphate [cytosol] | several | - | - | -
Chloramphenicol diffusion extracellular to periplasm | Chloramphenicol [extracellular space] <-> Chloramphenicol [periplasm] | several | - | - | -
Citrate diffusion extracellular to periplasm | Citrate [extracellular space] <-> Citrate [periplasm] | several | - | - | -
citrate transport in via proton symport, periplasmatic | Citrate [periplasm] + proton [periplasm] -> Citrate [cytosol] + proton [cytosol] | several | - | - | -
Citrate transport via succinate antiport, periplasmatic | Citrate [periplasm] + Succinate [cytosol] <-> Citrate [cytosol] + Succinate [periplasm] | several | - | - | -
succinate transport via proton symport (2 H), periplasmatic | 2 proton [periplasm] + Succinate [periplasm] -> 2 proton [cytosol] + Succinate [cytosol] | several | - | - | -
Succinate transport via diffusion, periplasmatic | Succinate [cytosol] <-> Succinate [periplasm] | several | - | - | -
Succintate transport via proton symport (3 H), periplasmatic | 3 proton [periplasm] + Succinate [periplasm] -> 3 proton [cytosol] + Succinate [cytosol] | several | - | - | -
Succinate diffusion extracellular to periplasm | Succinate [extracellular space] <-> Succinate [periplasm] | several | - | - | -
Chloride diffusion extracellular to periplasm | Chloride [extracellular space] <-> Chloride [periplasm] | several | - | - | -
Major Facilitator(MFS) TCDB:2.A.1.14.6, periplasmatic | Chloride [periplasm] <-> Chloride [cytosol] | several | - | - | -
carbon dioxide diffusion extracellular to periplasm | Carbon dioxide [extracellular space] <-> Carbon dioxide [periplasm] | several | - | - | -
CO2 Transporter via Diffusion, periplasmatic | Carbon dioxide [periplasm] <-> Carbon dioxide [cytosol] | several | - | - | -
Co2+ diffusion extracellular to periplasm | Co2+ [extracellular space] <-> Co2+ [periplasm] | several | - | - | -
cobalt transport in/out via permease (no H+), periplasmatic | Co2+ [cytosol] <-> Co2+ [periplasm] | several | - | - | -
L-Carnitine diffusion extracellular to periplasm | L-Carnitine [extracellular space] <-> L-Carnitine [periplasm] | several | - | - | -
Carnitine/butyrobetaine antiporter, periplasmatic | L-Carnitine [periplasm] + gamma-butyrobetaine [cytosol] <-> L-Carnitine [cytosol] + gamma-butyrobetaine [periplasm] | several | - | - | -
gamma-butyrobetaine diffusion extracellular to periplasm | gamma-butyrobetaine [extracellular space] <-> gamma-butyrobetaine [periplasm] | several | - | - | -
cytosine diffusion extracellular to periplasm | cytosine [extracellular space] <-> cytosine [periplasm] | several | - | - | -
cytosine transport in via proton symport, periplasmatic | cytosine [periplasm] + proton [periplasm] -> cytosine [cytosol] + proton [cytosol] | several | - | - | -
crotonobetaine diffusion extracellular to periplasm | crotonobetaine [extracellular space] <-> crotonobetaine [periplasm] | several | - | - | -
Crotonobetaine transport, periplasmatic | crotonobetaine [cytosol] -> crotonobetaine [periplasm] | several | - | - | -
Cu2+ diffusion extracellular to periplasm | Cu2+ [extracellular space] <-> Cu2+ [periplasm] | several | - | - | -
Copper transport via ABC system, periplasmatic | ATP [cytosol] + Cu2+ [periplasm] + Water [cytosol] -> ADP [cytosol] + Cu2+ [cytosol] + proton [cytosol] + hydrogenphosphate [cytosol] | several | - | - | -
Copper export via ATPase, periplasmatic | ATP [cytosol] + Cu2+ [cytosol] + Water [cytosol] -> ADP [cytosol] + Cu2+ [periplasm] + proton [cytosol] + hydrogenphosphate [cytosol] | several | - | - | -
L-cysteine diffusion extracellular to periplasm | L-cysteine [extracellular space] <-> L-cysteine [periplasm] | several | - | - | -
L-cysteine reversible transport via proton symport, periplasmatic | L-cysteine [periplasm] + proton [periplasm] <-> L-cysteine [cytosol] + proton [cytosol] | several | - | - | -
Clonazepam diffusion extracellular to periplasm | Clonazepam [extracellular space] <-> Clonazepam [periplasm] | several | - | - | -
Gemcitabine diffusion extracellular to periplasm | Gemcitabine [extracellular space] <-> Gemcitabine [periplasm] | several | - | - | -
Cytidine Deaminase (Gemcitabine), periplasmatic | Gemcitabine + Water + proton -> 2,2-Difluorodeoxyuridine + Ammonium | periplasm | - | - | -
2,2-Difluorodeoxyuridine diffusion extracellular to periplasm | 2,2-Difluorodeoxyuridine [extracellular space] <-> 2,2-Difluorodeoxyuridine [periplasm] | several | - | - | -
Dimethyl sulfoxide diffusion extracellular to periplasm | Dimethyl sulfoxide [extracellular space] <-> Dimethyl sulfoxide [periplasm] | several | - | - | -
Dimethyl sulfide diffusion extracellular to periplasm | Dimethyl sulfide [extracellular space] <-> Dimethyl sulfide [periplasm] | several | - | - | -
2-deoxy-D-ribose diffusion extracellular to periplasm | 2-deoxy-D-ribose [extracellular space] <-> 2-deoxy-D-ribose [periplasm] | several | - | - | -
Deoxyribose transport via ABC system, periplasmatic | ATP [cytosol] + 2-deoxy-D-ribose [periplasm] + Water [cytosol] -> ADP [cytosol] + 2-deoxy-D-ribose [cytosol] + proton [cytosol] + hydrogenphosphate [cytosol] | several | - | - | -
etha[c] diffusion extracellular to periplasm | Ethanolamine [extracellular space] <-> Ethanolamine [periplasm] | several | - | - | -
Ethanolamine transport in via proton symport, periplasmatic | Ethanolamine [periplasm] + proton [periplasm] -> Ethanolamine [cytosol] + proton [cytosol] | several | - | - | -
ethanol diffusion extracellular to periplasm | Ethanol [extracellular space] <-> Ethanol [periplasm] | several | - | - | -
ethanol reversible transport via proton symport, periplasmatic | Ethanol [periplasm] + proton [periplasm] <-> Ethanol [cytosol] + proton [cytosol] | several | - | - | -
5-Fluorocytosine diffusion extracellular to periplasm | 5-Fluorocytosine [extracellular space] <-> 5-Fluorocytosine [periplasm] | several | - | - | -
5-fluorocytosine transport via Faciliated Diffusion, periplasmatic | 5-Fluorocytosine [periplasm] <-> 5-Fluorocytosine [cytosol] | several | - | - | -
Fe2+ diffusion extracellular to periplasm | Fe2+ [extracellular space] <-> Fe2+ [periplasm] | several | - | - | -
iron (II) transport via ABC system, periplasmatic | ATP [cytosol] + Fe2+ [periplasm] + Water [cytosol] -> ADP [cytosol] + Fe2+ [cytosol] + proton [cytosol] + hydrogenphosphate [cytosol] | several | - | - | -
Fe3+ diffusion extracellular to periplasm | Fe3+ [extracellular space] <-> Fe3+ [periplasm] | several | - | - | -
iron (III) transport via ABC system, periplasmatic | ATP [cytosol] + Fe3+ [periplasm] + Water [cytosol] -> ADP [cytosol] + Fe3+ [cytosol] + proton [cytosol] + hydrogenphosphate [cytosol] | several | 3.6.3.30 | - | -
Ferrichrome diffusion extracellular to periplasm | Ferrichrome [extracellular space] <-> Ferrichrome [periplasm] | several | - | - | -
Ferrichrome transport via ABC module, periplasmatic | ATP [cytosol] + Ferrichrome [periplasm] + Water [cytosol] -> ADP [cytosol] + Ferrichrome [cytosol] + proton [cytosol] + hydrogenphosphate [cytosol] | several | 3.6.3.34 | - | -
Formate diffusion extracellular to periplasm | Formate [extracellular space] <-> Formate [periplasm] | several | - | - | -
formate transport in via proton symport, periplasmatic | Formate [periplasm] + proton [periplasm] <-> Formate [cytosol] + proton [cytosol] | several | - | - | -
D-Fructose diffusion extracellular to periplasm | D-Fructose [extracellular space] <-> D-Fructose [periplasm] | several | - | - | -
D-fructose transport via PEP:Pyr PTS, periplasmatic | D-Fructose [periplasm] + Phosphoenolpyruvate [cytosol] -> D-Fructose 1-phosphate [cytosol] + Pyruvate [cytosol] | several | - | - | -
L-Fucose 1-phosphate diffusion extracellular to periplasm | L-Fucose 1-phosphate [extracellular space] <-> L-Fucose 1-phosphate [periplasm] | several | - | - | -
Fucose 1-phosphate transport via phosphate antiport, periplasmatic | L-Fucose 1-phosphate [periplasm] + 2 hydrogenphosphate [cytosol] <-> L-Fucose 1-phosphate [cytosol] + 2 hydrogenphosphate [periplasm] | several | - | - | -
L-fucose diffusion extracellular to periplasm | L-fucose [extracellular space] <-> L-fucose [periplasm] | several | - | - | -
L-fucose transport via proton symport (2 per proton), periplasmatic | 2 L-fucose [periplasm] + proton [periplasm] <-> 2 L-fucose [cytosol] + proton [cytosol] | several | - | - | -
Fumarate diffusion extracellular to periplasm | Fumarate [extracellular space] <-> Fumarate [periplasm] | several | - | - | -
Fumarate transport via proton symport (2 H), periplasmatic | Fumarate [periplasm] + 2 proton [periplasm] -> Fumarate [cytosol] + 2 proton [cytosol] | several | - | - | -
fumarate reversible transport via symport, periplasmatic | Fumarate [periplasm] + proton [periplasm] <-> Fumarate [cytosol] + proton [cytosol] | several | - | - | -
D-Glucose 6-phosphate diffusion extracellular to periplasm | D-Glucose 6-phosphate [extracellular space] <-> D-Glucose 6-phosphate [periplasm] | several | - | - | -
Glucose-6-phosphate transport via phosphate antiport, periplasmatic | D-Glucose 6-phosphate [periplasm] + 2 hydrogenphosphate [cytosol] -> D-Glucose 6-phosphate [cytosol] + 2 hydrogenphosphate [periplasm] | several | - | - | -
D-Galactonate diffusion extracellular to periplasm | D-Galactonate [extracellular space] <-> D-Galactonate [periplasm] | several | - | - | -
D-galactonate transport via proton symport, reversible, periplasmatic | D-Galactonate [periplasm] + proton [periplasm] <-> D-Galactonate [cytosol] + proton [cytosol] | several | - | - | -
D-Galactarate diffusion extracellular to periplasm | D-Galactarate [extracellular space] <-> D-Galactarate [periplasm] | several | - | - | -
galactarate transport in via proton symport, periplasmatic | D-Galactarate [periplasm] + proton [periplasm] <-> D-Galactarate [cytosol] + proton [cytosol] | several | - | - | -
galactitol diffusion extracellular to periplasm | galactitol [extracellular space] <-> galactitol [periplasm] | several | - | - | -
Galactitol transport via PEP:Pyr PTS, periplasmatic | galactitol [periplasm] + Phosphoenolpyruvate [cytosol] -> Galactitol 1-phosphate [cytosol] + Pyruvate [cytosol] | several | - | - | -
galacturonate transport in via proton symport, periplasmatic | D-Galacturonate [cytosol] + proton [cytosol] <-> D-Galacturonate [periplasm] + proton [periplasm] | several | - | - | -
D-Galacturonate diffusion extracellular to periplasm | D-Galacturonate [extracellular space] <-> D-Galacturonate [periplasm] | several | - | - | -
D-Galactose diffusion extracellular to periplasm | D-Galactose [extracellular space] <-> D-Galactose [periplasm] | several | - | - | -
D-galactose transport via ABC system, periplasmatic | ATP [cytosol] + D-Galactose [periplasm] + Water [cytosol] -> ADP [cytosol] + D-Galactose [cytosol] + proton [cytosol] + hydrogenphosphate [cytosol] | several | 3.6.3.17 | - | -
D-Galactose Transport via Proton Symport, periplasmatic | D-Galactose [periplasm] + 2 proton [periplasm] <-> D-Galactose [cytosol] + 2 proton [cytosol] | several | - | - | -
D-Glucosamine diffusion extracellular to periplasm | D-Glucosamine [extracellular space] <-> D-Glucosamine [periplasm] | several | - | - | -
D-glucosamine transport via PEP:Pyr PTS, periplasmatic | D-Glucosamine [periplasm] + Phosphoenolpyruvate [cytosol] -> D-Glucosamine 6-phosphate [cytosol] + Pyruvate [cytosol] | several | - | - | -
glucosamine transport (proton symport), periplasmatic | D-Glucosamine [periplasm] + proton [periplasm] <-> D-Glucosamine [cytosol] + proton [cytosol] | several | - | - | -
gamma-butyrobetaine transport, periplasmatic | gamma-butyrobetaine [cytosol] -> gamma-butyrobetaine [periplasm] | several | - | - | -
glycolaldehyde diffusion extracellular to periplasm | glycolaldehyde [extracellular space] <-> glycolaldehyde [periplasm] | several | - | - | -
Glycoaldehydye reversible transport, periplasmatic | glycolaldehyde [periplasm] <-> glycolaldehyde [cytosol] | several | - | - | -
D-gluconate diffusion extracellular to periplasm | D-gluconate [extracellular space] <-> D-gluconate [periplasm] | several | - | - | -
D-gluconate transport via proton symport, reversible, periplasmatic | D-gluconate [periplasm] + proton [periplasm] <-> D-gluconate [cytosol] + proton [cytosol] | several | - | - | -
D-glucarate(2-) diffusion extracellular to periplasm | D-glucarate(2-) [extracellular space] <-> D-glucarate(2-) [periplasm] | several | - | - | -
glucarate transport in via proton symport, periplasmatic | D-glucarate(2-) [periplasm] + proton [periplasm] <-> D-glucarate(2-) [cytosol] + proton [cytosol] | several | - | - | -
D-glucuronate diffusion extracellular to periplasm | D-glucuronate [extracellular space] <-> D-glucuronate [periplasm] | several | - | - | -
glucuronate transport in via proton symport, periplasmatic | D-glucuronate [periplasm] + proton [periplasm] <-> D-glucuronate [cytosol] + proton [cytosol] | several | - | - | -
D-glucose diffusion extracellular to periplasm | D-glucose [extracellular space] <-> D-glucose [periplasm] | several | - | - | -
D-glucose transport via ABC system, periplasmatic | ATP [cytosol] + D-glucose [periplasm] + Water [cytosol] -> ADP [cytosol] + D-glucose [cytosol] + proton [cytosol] + hydrogenphosphate [cytosol] | several | 3.6.3.17 | - | -
D-glucose transport via PEP:Pyr PTS, periplasmatic | D-glucose [periplasm] + Phosphoenolpyruvate [cytosol] -> D-Glucose 6-phosphate [cytosol] + Pyruvate [cytosol] | several | - | - | -
D-glucose transport in via proton symport, periplasmatic | D-glucose [periplasm] + proton [periplasm] -> D-glucose [cytosol] + proton [cytosol] | several | - | - | -
L-glutamine diffusion extracellular to periplasm | L-glutamine [extracellular space] <-> L-glutamine [periplasm] | several | - | - | -
L-glutamine transport via ABC system, periplasmatic | ATP [cytosol] + L-glutamine [periplasm] + Water [cytosol] -> ADP [cytosol] + L-glutamine [cytosol] + proton [cytosol] + hydrogenphosphate [cytosol] | several | 3.6.3.21 | - | -
L-glutamate diffusion extracellular to periplasm | L-glutamate [extracellular space] <-> L-glutamate [periplasm] | several | - | - | -
L-glutamate transport via ABC system, periplasmatic | ATP [cytosol] + L-glutamate [periplasm] + Water [cytosol] -> ADP [cytosol] + L-glutamate [cytosol] + proton [cytosol] + hydrogenphosphate [cytosol] | several | 3.6.3.21 | - | -
L-glutamate transport via proton symport, reversible, periplasmatic | L-glutamate [periplasm] + proton [periplasm] <-> L-glutamate [cytosol] + proton [cytosol] | several | - | - | -
Major Facilitator (Mfs) Tcdb:2.A.18.6.3, periplasmatic | L-glutamate [periplasm] + Sodium [periplasm] -> L-glutamate [cytosol] + Sodium [cytosol] | several | - | - | -
Glycyl-L-asparagine diffusion extracellular to periplasm | Glycyl-L-asparagine [extracellular space] <-> Glycyl-L-asparagine [periplasm] | several | - | - | -
Glycyl-L-asparagine transport via ABC system, periplasmatic | ATP [cytosol] + Glycyl-L-asparagine [periplasm] + Water [cytosol] -> ADP [cytosol] + Glycyl-L-asparagine [cytosol] + proton [cytosol] + hydrogenphosphate [cytosol] | several | - | - | -
Glycyl-L-aspartate diffusion extracellular to periplasm | Glycyl-L-aspartate [extracellular space] <-> Glycyl-L-aspartate [periplasm] | several | - | - | -
Glycyl-L-aspartate transport via ABC system, periplasmatic | ATP [cytosol] + Glycyl-L-aspartate [periplasm] + Water [cytosol] -> ADP [cytosol] + Glycyl-L-aspartate [cytosol] + proton [cytosol] + hydrogenphosphate [cytosol] | several | - | - | -
glycine betaine diffusion extracellular to periplasm | glycine betaine [extracellular space] <-> glycine betaine [periplasm] | several | - | - | -
Glycine betaine transport via ABC system, periplasmatic | ATP [cytosol] + glycine betaine [periplasm] + Water [cytosol] -> ADP [cytosol] + glycine betaine [cytosol] + proton [cytosol] + hydrogenphosphate [cytosol] | several | - | - | -
Glycerol 3-phosphate diffusion extracellular to periplasm | Glycerol 3-phosphate [extracellular space] <-> Glycerol 3-phosphate [periplasm] | several | - | - | -
sn-Glycerol 3-phosphate transport via ABC system, periplasmatic | ATP [cytosol] + Glycerol 3-phosphate [periplasm] + Water [cytosol] -> ADP [cytosol] + Glycerol 3-phosphate [cytosol] + proton [cytosol] + hydrogenphosphate [cytosol] | several | 3.6.3.20 | - | -
glycerol-3-phosphate transport in via proton symport irreversible, periplasmatic | Glycerol 3-phosphate [periplasm] + proton [periplasm] -> Glycerol 3-phosphate [cytosol] + proton [cytosol] | several | - | - | -
Gly-Cys diffusion extracellular to periplasm | Gly-Cys [extracellular space] <-> Gly-Cys [periplasm] | several | - | - | -